One subsystem of 1338.85 (emmamglass/PATHGENN), a genome-scale metabolic model of Streptococcus intermedius: 12 reactions and 16 genes.
The model file names no subsystems; reactions are grouped by the subsystem or pathway that their identifiers have in BiGG, VMH, KEGG or MetaCyc, so a group may be only a fragment of its pathway.
Identifiers like stc:str1127 are KEGG genes, often of other species, which seem to stand in for this genome's matching genes.

- N-Succinyl-L-2,6-diaminopimelate + H2O <-> LL-2,6-Diaminopimelate + Succinate in the cytosol. N-Succinyl-LL-2,6-diaminoheptanedioate amidohydrolase (EC 3.5.1.18), encoded by stc:str1127 or lacy:A4V08_35160 or sie:SCIM_1255 or ssq:SSUD9_0793 or ptb:DER53_01595.
- N-acetyl-LL-2,6-diaminopimelate + H2O <-> LL-2,6-Diaminopimelate + Acetate in the cytosol. N6-Acetyl-LL-2,6-diaminoheptanedioate amidohydrolase (EC 3.5.1.47), encoded by siu:SII_1675.
- LL-2,6-Diaminopimelate -> meso-2,6-Diaminopimelate in the cytosol. LL-2,6-Diaminoheptanedioate 2-epimerase (EC 5.1.1.7), no gene assigned.
- meso-2,6-Diaminopimelate + ATP + UDP-N-acetylmuramoyl-L-alanyl-D-glutamate -> UDP-N-acetylmuramoyl-L-alanyl-D-gamma-glutamyl-meso-2-6-diaminopimelate + ADP + Phosphate + H+ in the cytosol. Udp-N-Acetylmuramoyl-L-Alanyl-D-Glutamate:(L)-Meso-2,6-Diaminoheptanedioate Gamma-Ligase (Adp-Forming) (EC 6.3.2.13), encoded by smur:BWP33_05770.
- Ala-Ala + UDP-N-acetylmuramoyl-L-alanyl-D-gamma-glutamyl-meso-2-6-diaminopimelate + ATP <-> UDP-N-acetylmuramoyl-L-alanyl-D-glutamyl-6-carboxy-L-lysyl-D-alanyl- D-alanine + ADP + Phosphate + H+ in the cytosol. UDP-N-acetylmuramoyl-L-alanyl-D-glutamyl-meso-2,6-diaminopimeloyl-D-alanyl-D-alanine synthetase (EC 6.3.2.10, 6.3.2.15), encoded by sib:SIR_0430 or halk:CUU95_12670 or slac:SKTS_14590.
- H+ + meso-2,6-Diaminopimelate -> CO2 + L-Lysine in the cytosol. DAP-decarboxylase (EC 4.1.1.20), encoded by siu:SII_0358.
- L-2-Aminoadipate + 2-Oxoglutarate <-> 2-Oxoadipate + L-Glutamate in the cytosol. 2-Aminoadipic Aminotransferase (EC 2.6.1.39), encoded by cthd:CDO33_18285.
- 2-Oxoglutarate + N-acetyl-LL-2,6-diaminopimelate <-> L-Glutamate + L-2-Acetamido-6-oxopimelate in the cytosol. Acetyl-L,L-diaminopimelate aminotransferase (EC 2.6.1.-), encoded by sib:SIR_0042.
- tetrahydrodipicolinate + H2O + Acetyl-CoA <-> L-2-Acetamido-6-oxopimelate + CoA in the cytosol. Acetyl-CoA:L-2,3,4,5-tetrahydrodipicolinate N2-acetyltransferase (EC 2.3.1.89), encoded by lyz:DCE79_03525.
- H2O + Succinyl-CoA + tetrahydrodipicolinate <-> N-Succinyl-L-2-amino-6-oxopimelate + CoA in the cytosol. Succinyl-Coa:2,3,4,5-Tetrahydropyridine-2,6-Dicarboxylate N-Succinyltransferase (EC 2.3.1.117), encoded by sie:SCIM_1515.
- NAD + tetrahydrodipicolinate <-> Dihydrodipicolinate + NADH + H+ in the cytosol. (S)-2,3,4,5-tetrahydropyridine-2,6-dicarboxylate:NAD(P)+ oxidoreductase (EC 1.3.1.26), encoded by siu:SII_0495.
- NADP + tetrahydrodipicolinate <-> NADPH + H+ + Dihydrodipicolinate in the cytosol. (S)-2,3,4,5-tetrahydropyridine-2,6-dicarboxylate:NAD(P)+ oxidoreductase (EC 1.3.1.26), encoded by siu:SII_0495.

Subsystem: Lysine biosynthesis